One subsystem of Path2Models BMID000000142744, a genome-scale metabolic model of Mesotoga prima MesG1.Ag.4.2: 13 reactions and 11 genes.
The model assigns no subsystems; reactions are grouped by the KEGG pathway of their KEGG reaction, so a group may be only a fragment of its pathway. Arrows are two-way because the pipeline did not curate directions.

1. Acetyl-CoA:acetyl-CoA C-acetyltransferase, EC 2.3.1.16, 2.3.1.9
   CoA + acetoacetyl-CoA(4-) ⇌ 2 acetyl-CoA(4-)  (intracellular)
   Genes: THEBA_RS07100

2. 1-Deoxy-D-xylulose-5-phosphate pyruvate-lyase (carboxylating), EC 2.2.1.7
   H(+) + pyruvate + D-glyceraldehyde 3-phosphate ⇌ CO(2) + 1-deoxy-D-xylulose 5-phosphate(2-)  (intracellular)
   Genes: dxs

3. 1-Deoxy-D-xylulose-5-phosphate isomeroreductase, EC 1.1.1.267
   H(+) + NADPH + 1-deoxy-D-xylulose 5-phosphate(2-) ⇌ 2-C-methyl-D-erythritol 4-phosphate(2-) + NADP(+)  (intracellular)
   Genes: dxr

4. CTP: 2-C-Methyl-D-erythritol 4-phosphate cytidylyltransferase, EC 2.7.7.60
   H(+) + diphosphate(3-) + 4-CDP-2-C-methyl-D-erythritol(2-) ⇌ H(+) + 2-C-methyl-D-erythritol 4-phosphate(2-) + CTP(3-)  (intracellular)
   Genes: THEBA_RS07285

5. ATP:4-(Cytidine 5'-diphospho)-2-C-methyl-D-erythritol 2-phosphotransferase, EC 2.7.1.148
   H(+) + 4-CDP-2-C-methyl-D-erythritol 2-phosphate + ADP ⇌ 4-CDP-2-C-methyl-D-erythritol(2-) + ATP  (intracellular)
   Genes: ispE

6. 2-Phospho-4-(cytidine 5'-diphospho)-2-C-methyl-D-erythritol CMP-lyase (cyclizing), EC 4.6.1.12
   4-CDP-2-C-methyl-D-erythritol 2-phosphate ⇌ 2-C-methyl-D-erythritol 2,4-cyclic diphosphate(2-) + CMP  (intracellular)
   Genes: THEBA_RS03675

7. (E)-4-hydroxy-3-methylbut-2-en-1-yl-diphosphate:oxidized ferredoxin oxidoreductase (hydrating), EC 1.17.7.1
   H(+) + 2-C-methyl-D-erythritol 2,4-cyclic diphosphate(2-) + 2 reduced ferredoxin ⇌ 2 oxidized ferredoxin + H2O + 1-hydroxy-2-methyl-2-(E)-butenyl 4-diphosphate  (intracellular)
   Genes: ispG

8. GPPSYN-RXN, EC 2.5.1.1, 2.5.1.10, 2.5.1.29
   Dimethylallyl diphosphate + Isopentenyl diphosphate ⇌ Geranyl diphosphate + diphosphate(3-)  (intracellular)
   Genes: THEBA_RS01465

9. Geranyl-diphosphate:isopentenyl-diphosphate geranyltrans-transferase, EC 2.5.1.1, 2.5.1.10, 2.5.1.29
   Geranyl diphosphate + Isopentenyl diphosphate ⇌ diphosphate(3-) + Farnesyl diphosphate  (intracellular)
   Genes: THEBA_RS01465

10. (2E,6E)-farnesyl-diphosphate:isopentenyl-diphosphate cistransferase (adding 8 isopentenyl units), EC 2.5.1.31
   Farnesyl diphosphate + 8 Isopentenyl diphosphate ⇌ 8 diphosphate(3-) + Undecaprenyl diphosphate  (intracellular)
   Genes: uppS

11. trans,trans-Farnesyl-diphosphate:isopentenyl-diphosphate farnesyltranstransferase, EC 2.5.1.29
   Farnesyl diphosphate + Isopentenyl diphosphate ⇌ diphosphate(3-) + Geranylgeranyl diphosphate  (intracellular)
   Genes: THEBA_RS01465

12. (2E,6E)-farnesyl-diphosphate:isopentenyl-diphosphate farnesyltranstransferase (adding 4 isopentenyl units), EC 2.5.1.30
   Farnesyl diphosphate + 4 Isopentenyl diphosphate ⇌ 4 diphosphate(3-) + all-trans-Heptaprenyl diphosphate  (intracellular)
   Genes: THEBA_RS03015

13. CAAX protease, EC 3.4.22.-, 3.4.24.84
   H2O + S-Farnesyl protein ⇌ a peptide + Protein C-terminal S-farnesyl-L-cysteine  (intracellular)
   Genes: THEBA_RS12255

Genes: THEBA_RS07100, dxs, dxr, THEBA_RS07285, ispE, THEBA_RS03675, ispG, THEBA_RS01465, uppS, THEBA_RS03015, THEBA_RS12255

Subsystem: Terpenoid backbone biosynthesis